Serinicoccus-marinus (paromita98/RECONSTRUCTION-OF-GENOME-SCALE-METABOLIC-MODEL): genome-scale metabolic model of Serinicoccus marinus (continued)
- anthranilate degradation II (aerobic): 4, 0
- 4-hydroxy-2(1H)-quinolone biosynthesis: 4, 1
- sedoheptulose bisphosphate bypass: 4, 0
- L-alanine biosynthesis I: 4, 2
- L-valine degradation III (oxidative Stickland reaction): 4, 1
- PWY-8184: 4, 1
- L-leucine degradation V (oxidative Stickland reaction): 4, 1
- all-trans-farnesol biosynthesis: 4, 1
- bisabolene biosynthesis (engineered): 4, 1
- UDP-N-acetylmuramoyl-pentapeptide biosynthesis III (meso-diaminopimelate containing): 4, 3
- maltose degradation: 4, 1
- tetrahydrofolate biosynthesis II: 4, 0
- L-lysine degradation II (L-pipecolate pathway): 4, 0
- digitoxigenin biosynthesis: 4, 0
- androgen biosynthesis: 4, 0
- 11-oxyandrogens biosynthesis: 4, 0
- glycine betaine biosynthesis I (Gram-negative bacteria): 4, 6
- choline degradation I: 4, 6
- orthanilate degradation: 4, 0
- 3-chlorocatechol degradation III (meta pathway): 4, 0
- 2,2'-dihydroxybiphenyl degradation: 4, 0
- trehalose degradation III: 4, 1
- kojibiose degradation: 4, 1
- pentachlorophenol degradation: 4, 5
- 4-nitrophenol degradation I: 4, 7
- 4-hydroxyacetophenone degradation: 4, 7
- coenzyme A biosynthesis III (archaea): 4, 1
- factor 430 biosynthesis: 4, 0
- cob(II)yrinate a,c-diamide biosynthesis I (early cobalt insertion): 4, 0
- 3,8-divinyl-chlorophyllide a biosynthesis I (aerobic, light-dependent): 4, 1
- heme b biosynthesis V (aerobic): 4, 1
- heme b biosynthesis I (aerobic): 4, 1
- 3,8-divinyl-chlorophyllide a biosynthesis III (aerobic, light independent): 4, 1
- FUCDEGRA-NP: 4, 1
- adenosylcobalamin salvage from cobalamin: 4, 0
- cobalamin salvage (eukaryotic): 4, 0
- mycothiol biosynthesis: 4, 0
- myo-inositol biosynthesis: 4, 0
- 1D-myo-inositol hexakisphosphate biosynthesis III (Spirodela polyrrhiza): 4, 0
- 1D-myo-inositol hexakisphosphate biosynthesis IV (Dictyostelium): 4, 0
- phosphatidylinositol biosynthesis I (bacteria): 4, 0
- di-myo-inositol phosphate biosynthesis: 4, 0
- diacylglycerol biosynthesis (PUFA enrichment in oilseed): 4, 0
- ricinoleate biosynthesis: 4, 0
- anandamide biosynthesis II: 4, 0
- palmitoyl ethanolamide biosynthesis: 4, 0
- triacylglycerol degradation: 4, 0
- formate to nitrite electron transfer: 4, 1
- iso-bile acids biosynthesis II: 4, 0
- pyruvate fermentation to acetate VIII: 3, 8
- tetrapyrrole biosynthesis II (from glycine): 3, 2
- UTP and CTP dephosphorylation II: 3, 4
- ATP biosynthesis: 3, 3
- molybdenum cofactor biosynthesis: 3, 4
- arsenate detoxification I: 3, 11
- ethylene biosynthesis III (microbes): 3, 1
- coenzyme A biosynthesis II (eukaryotic): 3, 1
- polyphosphate metabolism: 3, 2
- NAD salvage pathway IV (from nicotinamide riboside): 3, 1
- ethylene biosynthesis I (plants): 3, 2
- methylglyoxal degradation VI: 3, 7
- lactate biosynthesis (archaea): 3, 4
- gentisate degradation II: 3, 2
- hypoglycin biosynthesis: 3, 1
- PWY-8443: 3, 3
- L-serine degradation: 3, 0
- 2-deoxy-D-ribose degradation I: 3, 0
- tetracenomycin C biosynthesis: 3, 3
- curacin A biosynthesis: 3, 3
- acetate conversion to acetyl-CoA: 3, 2
- lupulone and humulone biosynthesis: 3, 2
- colupulone and cohumulone biosynthesis: 3, 2
- adlupulone and adhumulone biosynthesis: 3, 2
- PWY-8328: 3, 2
- acetoacetate degradation (to acetyl CoA): 3, 4
- ketolysis: 3, 5
- L-alanine degradation II (to D-lactate): 3, 2
- L-glutamine biosynthesis I: 3, 2
- glutaminyl-tRNAgln biosynthesis via transamidation: 3, 2
- D-galactose detoxification: 3, 2
- mycolyl-arabinogalactan-peptidoglycan complex biosynthesis: 3, 2
- stachyose degradation: 3, 2
- UDP-alpha-D-galactose biosynthesis: 3, 2
- L-threonine degradation II: 3, 2
- UDP-N-acetyl-alpha-D-mannosaminouronate biosynthesis: 3, 1
- Salmonella enterica serotype O:54 O antigen biosynthesis: 3, 1
- Escherichia coli serotype O:85/Salmonella enterica serotype O:17 O antigen biosynthesis: 3, 1
- Escherichia coli serotype O:1B/Salmonella enterica serotype O:42 O antigen biosynthesis: 3, 1
- ectoine biosynthesis: 3, 2
- norspermidine biosynthesis: 3, 2
- dipicolinate biosynthesis: 3, 2
- selenate reduction: 3, 4
- L-ornithine degradation II (Stickland reaction): 3, 3
- thiamine diphosphate biosynthesis II (Bacillus): 3, 0
- thiamine diphosphate biosynthesis I (E. coli): 3, 0
- L-homocysteine biosynthesis: 3, 4
- S-methyl-5-thio-alpha-D-ribose 1-phosphate degradation II: 3, 4
- S-methyl-5-thio-alpha-D-ribose 1-phosphate degradation III: 3, 4
- L-tryptophan degradation VIII (to tryptophol): 3, 3
- indole-3-acetate biosynthesis VI (bacteria): 3, 3
- L-homophenylalanine biosynthesis: 3, 1
- naringenin biosynthesis (engineered): 3, 4
- coumarins biosynthesis (engineered): 3, 4
- myo-inositol degradation I: 3, 0
- L-lysine biosynthesis IV: 3, 1
- 4-aminobutanoate degradation III: 3, 5
- CMP-legionaminate biosynthesis I: 3, 1
- PWY3O-1743: 3, 0
- beta-(1,4)-mannan degradation: 3, 1
- beta-1,4-D-mannosyl-N-acetyl-D-glucosamine degradation: 3, 1
- sulfide oxidation III (to sulfite): 3, 0
- sulfur oxidation I (aerobic): 3, 0
- pentose phosphate pathway (oxidative branch) I: 3, 2
- L-cysteine biosynthesis IX (Trichomonas vaginalis): 3, 3
- putrescine degradation IV: 3, 4
- putrescine degradation V: 3, 4
- 2,4-dinitrotoluene degradation: 3, 3
- formate assimilation into 5,10-methylenetetrahydrofolate: 3, 2
- formaldehyde oxidation VII (THF pathway): 3, 1
- L-methionine salvage from L-homocysteine: 3, 2
- aliphatic glucosinolate biosynthesis, side chain elongation cycle: 3, 2
- 5-aminoimidazole ribonucleotide biosynthesis I: 3, 2
- pyrimidine ribonucleosides salvage III: 3, 2
- L-leucine degradation IV (Stickland reaction): 3, 1
- L-histidine degradation I: 3, 3
- L-histidine degradation VI: 3, 3
- L-histidine degradation II: 3, 3
- D-arabinose degradation I: 3, 4
- L-threonine biosynthesis: 3, 1
- trehalose biosynthesis IV: 3, 0
- stellatic acid biosynthesis: 3, 1
- L-tyrosine biosynthesis II: 3, 3
- L-tyrosine biosynthesis III: 3, 3
- methylglyoxal degradation I: 3, 0
- N-acetylneuraminate and N-acetylmannosamine degradation I: 3, 0
- pyrimidine ribonucleosides salvage I: 3, 0
- pyrimidine deoxyribonucleosides salvage: 3, 0
- PYR-TO-BUT-NADPH: 3, 2
- choline biosynthesis I: 3, 0
- phosphatidylcholine biosynthesis III: 3, 0
- phosphatidylcholine biosynthesis IV: 3, 0
- N-acetyl-D-galactosamine degradation: 3, 1
- D-galactosamine and N-acetyl-D-galactosamine degradation: 3, 1
- neurosporene biosynthesis: 3, 0
- trans-lycopene biosynthesis II (oxygenic phototrophs and green sulfur bacteria): 3, 0
- retinoate biosynthesis I: 3, 4
- beta-alanine biosynthesis I: 3, 6
- cyanide detoxification I: 3, 0
- cyanide degradation: 3, 0
- phosphopantothenate biosynthesis I: 3, 1
- phosphopantothenate biosynthesis II: 3, 1
- 1,4-dichlorobenzene degradation: 3, 4
- gamma-hexachlorocyclohexane degradation: 3, 4
- resorcinol degradation: 3, 4
- 4-nitrophenol degradation II: 3, 4
- 4-sulfocatechol degradation: 3, 4
- 3,5-dichlorocatechol degradation: 3, 4
- 4-chlorocatechol degradation: 3, 4
- 3-chlorocatechol degradation I (ortho): 3, 4
- 4,5-dichlorocatechol degradation: 3, 4
- 3,4,6-trichlorocatechol degradation: 3, 4
- chlorosalicylate degradation: 3, 4
- 2,4,6-trichlorophenol degradation: 3, 4
- 3-chlorocatechol degradation II (ortho): 3, 4
- 2,4,5-trichlorophenoxyacetate degradation: 3, 4
- 4-aminophenol degradation: 3, 4
- gamma-resorcylate degradation II: 3, 4
- gamma-resorcylate degradation I: 3, 4
- pinoresinol degradation: 3, 4
- cob(II)yrinate a,c-diamide biosynthesis II (late cobalt incorporation): 3, 0
- heme b biosynthesis II (oxygen-independent): 3, 1
- 3,8-divinyl-chlorophyllide a biosynthesis II (anaerobic): 3, 1
- tetrahydromethanopterin biosynthesis: 3, 0
- 6-hydroxymethyl-dihydropterin diphosphate biosynthesis II (Methanocaldococcus): 3, 0
- L-selenocysteine biosynthesis I (bacteria): 3, 1
- thiazole component of thiamine diphosphate biosynthesis II: 3, 3
- thiazole component of thiamine diphosphate biosynthesis I: 3, 3
- THIAZOLE-SYN-GS1: 3, 3
- L-ascorbate biosynthesis VI (engineered pathway): 3, 1
- menaquinol-8 biosynthesis: 3, 1
- menaquinol-9 biosynthesis: 3, 1
- menaquinol-6 biosynthesis: 3, 1
- menaquinol-4 biosynthesis I: 3, 1
- thioredoxin pathway: 3, 1
- biotin-carboxyl carrier protein assembly: 3, 3
- NADH to cytochrome bo oxidase electron transfer I: 3, 4
- protein O-mannosylation I (yeast): 3, 2
- protein O-mannosylation II (mammals, core M1 and core M2): 3, 2
- protein O-mannosylation III (mammals, core M3): 3, 2
- reductive monocarboxylic acid cycle: 3, 0
- PWY-8275: 3, 0
- retinol biosynthesis: 3, 0
- NADH to cytochrome bd oxidase electron transfer II: 3, 4
- glutathione-glutaredoxin redox reactions: 3, 0
- glycolate and glyoxylate degradation III: 3, 3
- PWY2B4Q-9: 2, 3
- arsenate detoxification III (mycothiol): 2, 8
- arsenate detoxification II: 2, 8
- roxarsone degradation I: 2, 8
- PWY-8421: 2, 3
- PWY-8422: 2, 3
- PWY-8423: 2, 3
- PI-ABC-TRANS: 2, 6
- NA-F0F1ATPSYN: 2, 4
- CO2 fixation into oxaloacetate (anaplerotic): 2, 2
- NAD biosynthesis III (from nicotinamide): 2, 1
- flavin biosynthesis IV (mammalian): 2, 0
- L-methionine degradation I (to L-homocysteine): 2, 1
- 2'-deoxymugineic acid phytosiderophore biosynthesis: 2, 1
- S-adenosyl-L-methionine biosynthesis: 2, 1
- L-lactaldehyde degradation (aerobic): 2, 3
- methylglyoxal degradation VII: 2, 6
- L-malate degradation II: 2, 2
- protocatechuate degradation I (meta-cleavage pathway): 2, 5
- 2-aminoethylphosphonate degradation I: 2, 0
- 2-hydroxypenta-2,4-dienoate degradation: 2, 0
- triethylamine degradation: 2, 0
- sulfoacetaldehyde degradation IV: 2, 0
- acetate and ATP formation from acetyl-CoA II: 2, 1
- methanogenesis from acetate: 2, 2
- acetate and ATP formation from acetyl-CoA I: 2, 2
- pyruvate fermentation to acetate II: 2, 2
- 2-deoxy-D-ribose degradation II: 2, 4
- L-glutamate biosynthesis II: 2, 3
- L-glutamate degradation X: 2, 3
- L-glutamine degradation I: 2, 1
- L-glutamate biosynthesis I: 2, 1
- L-arabinose degradation III: 2, 6
- D-xylose degradation III: 2, 6
- D-xylose degradation V: 2, 6
- teichuronic acid biosynthesis (B. subtilis 168): 2, 2
- D-xylose degradation IV: 2, 3
- L-arabinose degradation IV: 2, 3
- 3-dehydroquinate biosynthesis II (archaea): 2, 2
- spermidine biosynthesis II: 2, 2
- grixazone biosynthesis: 2, 2
- L-methionine biosynthesis IV: 2, 2
- cremeomycin biosynthesis: 2, 2
- PWY-6559-2: 2, 2
- L-asparagine biosynthesis I: 2, 0
- dissimilatory sulfate reduction I (to hydrogen sufide)): 2, 4
- sulfite oxidation III: 2, 4
- N-3-oxalyl-L-2,3-diaminopropanoate biosynthesis: 2, 1
- vancomycin resistance II: 2, 1
- thiamine salvage III: 2, 0
- (S)-reticuline biosynthesis I: 2, 1
- L-tyrosine degradation II: 2, 1
- 4-hydroxyphenylpyruvate biosynthesis: 2, 1
- L-tyrosine degradation IV (to 4-methylphenol): 2, 1
- atromentin biosynthesis: 2, 1
- L-tryptophan degradation IV (via indole-3-lactate): 2, 1
- L-tyrosine degradation I: 2, 1
- avenanthramide biosynthesis: 2, 4
- pyruvate fermentation to lactate: 2, 1
- vancomycin resistance I: 2, 0
- L-lysine biosynthesis V: 2, 0
- 1,2-dichloroethane degradation: 2, 6
- 4-aminobutanoate degradation I: 2, 5
- 4-hydroxyphenylacetate degradation: 2, 5
- nicotine degradation I (pyridine pathway): 2, 5
- 4-aminobutanoate degradation II: 2, 5
- glycine biosynthesis IV: 2, 0
- chitin degradation I (archaea): 2, 1
- D-mannose degradation I: 2, 0
- mannitol biosynthesis: 2, 0
- nitrate reduction II (assimilatory): 2, 1
- 3-oxoadipate degradation: 2, 2
- 4-methylcatechol degradation (ortho cleavage): 2, 2
- CDP-diacylglycerol biosynthesis II: 2, 1
- CDP-diacylglycerol biosynthesis I: 2, 1
- CDP-diacylglycerol biosynthesis III: 2, 1
- PWY3: 2, 3
- glycine biosynthesis I: 2, 0
- photorespiration: 2, 0
- anthranilate degradation III (anaerobic): 2, 0
- 2-heptyl-3-hydroxy-4(1H)-quinolone biosynthesis: 2, 0
- aurachin RE biosynthesis: 2, 0
- aurachin A, B, C and D biosynthesis: 2, 0
- acridone alkaloid biosynthesis: 2, 1
- glycerol degradation II: 2, 0
- glycerol degradation V: 2, 1
- phosphatidylcholine resynthesis via glycerophosphocholine: 2, 1
- phospholipid remodeling (phosphatidylethanolamine, yeast): 2, 1
- PRPP biosynthesis: 2, 1
- 5-aminoimidazole ribonucleotide biosynthesis II: 2, 2
- nitric oxide biosynthesis II (mammals): 2, 2
- canavanine biosynthesis: 2, 2
- lactose degradation III: 2, 1
- 4-hydroxymandelate degradation: 2, 3
- 4-hydroxybenzoate biosynthesis IV (plants): 2, 3
- 4-coumarate degradation (anaerobic): 2, 3
- ethylene glycol degradation: 2, 3
- mevalonate degradation: 2, 1
- S-methyl-5'-thioadenosine degradation II: 2, 0
- 5'-deoxyadenosine degradation I: 2, 0
- Rapoport-Luebering glycolytic shunt: 2, 1
- D-arabitol degradation: 2, 0
- xylitol degradation: 2, 0
- tetrahydrofolate salvage from 5,10-methenyltetrahydrofolate: 2, 1
- trans, trans-farnesyl diphosphate biosynthesis: 2, 1
- 4-aminobenzoate biosynthesis: 2, 2
- L-carnitine biosynthesis: 2, 4
- D-galactarate degradation I: 2, 1
- D-glucarate degradation I: 2, 1
- caffeine degradation III (bacteria, via demethylation): 2, 2
- theophylline degradation: 2, 2
- 3-dehydroquinate biosynthesis I: 2, 2
- propanoyl CoA degradation I: 2, 2
- type IV lipoteichoic acid biosynthesis (S. pneumoniae): 2, 0
- cell-surface glycoconjugate-linked phosphocholine biosynthesis: 2, 0
- methyl phomopsenoate biosynthesis: 2, 1
- Entner-Doudoroff shunt: 2, 1
- cyclohexanol degradation: 2, 4
- L-lysine degradation III: 2, 5
- L-lysine degradation IV: 2, 5
- quinate degradation II: 2, 0
- glycine betaine biosynthesis III (plants): 2, 6
- glycine betaine biosynthesis II (Gram-positive bacteria): 2, 6
- beta-alanine biosynthesis IV: 2, 6
- dimethylsulfoniopropanoate biosynthesis I (Wollastonia): 2, 6
- dimethylsulfoniopropanoate biosynthesis II (Spartina): 2, 6
- L-arginine degradation IX (arginine:pyruvate transaminase pathway): 2, 4
- 8-amino-7-oxononanoate biosynthesis III: 2, 1
- lactose and galactose degradation I: 2, 2
- trans-4-hydroxy-L-proline degradation I: 2, 2
- hydroxymethylpyrimidine salvage: 2, 0
- 6-hydroxymethyl-dihydropterin diphosphate biosynthesis V (Pyrococcus): 2, 0
- morphine biosynthesis: 2, 1
- L-selenocysteine biosynthesis II (archaea and eukaryotes): 2, 0
- 2-amino-3-carboxymuconate semialdehyde degradation to glutaryl-CoA: 2, 3
- adenosylcobalamin biosynthesis from adenosylcobinamide-GDP I: 2, 1
- adeninyl adenosylcobamide biosynthesis from adenosylcobinamide-GDP: 2, 1
- 2-methyladeninyl adenosylcobamide biosynthesis from adenosylcobinamide-GDP: 2, 1
- 5-methoxy-6-methylbenzimidazolyl adenosylcobamide biosynthesis from adenosylcobinamide-GDP: 2, 1
- 5-methoxybenzimidazolyl adenosylcobamide biosynthesis from adenosylcobinamide-GDP: 2, 1
- 5-methylbenzimidazolyl adenosylcobamide biosynthesis from adenosylcobinamide-GDP: 2, 1
- 5-hydroxybenzimidazolyl adenosylcobamide biosynthesis from adenosylcobinamide-GDP: 2, 1
- benzimidazolyl adenosylcobamide biosynthesis from adenosylcobinamide-GDP: 2, 1
- L-serine biosynthesis I: 2, 1
- factor 420 biosynthesis II (mycobacteria): 2, 2
- PWY-8112: 2, 2
- 3PG-factor 420 biosynthesis: 2, 2
- coenzyme B/coenzyme M regeneration I (methanophenazine-dependent): 2, 1
- proline to cytochrome bo oxidase electron transfer: 2, 5
- (5R)-carbapenem carboxylate biosynthesis: 2, 5
- formaldehyde oxidation III (mycothiol-dependent): 2, 1
- formaldehyde oxidation V (bacillithiol-dependent): 2, 1
- mycothiol oxidation: 2, 1
- nonaprenyl diphosphate biosynthesis II: 2, 1
- candicidin biosynthesis: 2, 2
- 2-oxobutanoate degradation II: 2, 1
- heparan sulfate biosynthesis: 2, 2
- pyruvate to cytochrome bd oxidase electron transfer: 2, 1
- demethylmenaquinol-9 biosynthesis: 2, 0
- demethylmenaquinol-8 biosynthesis I: 2, 0
- demethylmenaquinol-6 biosynthesis I: 2, 0
- demethylmenaquinol-4 biosynthesis: 2, 0
- glycogen biosynthesis II (from UDP-D-Glucose): 2, 1
- trehalose biosynthesis V: 2, 2
- L-alanine biosynthesis III: 2, 2
- molybdopterin biosynthesis: 2, 2
- [2Fe-2S] iron-sulfur cluster biosynthesis: 2, 2
- tRNA-uridine 2-thiolation and selenation (bacteria): 2, 2
- bis(guanylyl molybdopterin) cofactor sulfurylation: 2, 2
- cytidylyl molybdenum cofactor sulfurylation: 2, 2
- LDH-ETF-PWY: 2, 1
- pyruvate fermentation to acetoin III: 1, 2
- acetaldehyde biosynthesis II: 1, 2
- arsenite oxidation I (respiratory): 1, 2
- arsenite to oxygen electron transfer (via azurin): 1, 2
- NADPH to cytochrome c oxidase via plastocyanin: 1, 2
- dipyrromethane cofactor biosynthesis: 1, 1
- oleandomycin activation/inactivation: 1, 3
- iron reduction and absorption: 1, 0
- L-glutamate biosynthesis IV: 1, 2
- L-glutamine degradation II: 1, 2
- cyanate degradation: 1, 1
- carbon tetrachloride degradation II: 1, 1
- guadinomine B biosynthesis: 1, 1
- D-malate degradation: 1, 2
- methylgallate degradation: 1, 2
- sulfoacetaldehyde degradation I: 1, 1
- sulfolactate degradation II: 1, 1
- L-glutamate degradation I: 1, 1
- ethene biosynthesis IV (engineered): 1, 1
- L-glutamate biosynthesis III: 1, 2
- 5-oxo-L-proline metabolism: 1, 1
- L-alanine degradation III: 1, 1
- L-alanine biosynthesis II: 1, 1
- trans-4-hydroxy-L-proline degradation II: 1, 5
- D-arabinose degradation III: 1, 5
- D-galacturonate degradation II: 1, 5
- D-galactarate degradation II: 1, 5
- D-glucarate degradation II: 1, 5
- D-glucuronate degradation II: 1, 5
- L-lyxonate degradation: 1, 5
- oxalate degradation IV: 1, 1
- UDP-alpha-D-glucuronate biosynthesis (from UDP-glucose): 1, 1
- glycine degradation (Stickland reaction): 1, 1
- glycine biosynthesis III: 1, 0
- L-alanine degradation IV: 1, 1
- L-alanine degradation I: 1, 2
- ansatrienin biosynthesis: 1, 2
- PWY-8072: 1, 2
- UDP-N-acetyl-D-galactosamine biosynthesis I: 1, 1
- UDP-2,3-diacetamido-2,3-dideoxy-alpha-D-mannuronate biosynthesis: 1, 1
- UDP-N-acetyl-alpha-D-galactosaminuronate biosynthesis: 1, 1
- L-asparagine biosynthesis II: 1, 0
- PWY-8419: 1, 1
- leukotriene biosynthesis: 1, 0
- 4-hydroxy-2-nonenal detoxification: 1, 0
- S-(6-hydroxy-4-methylhexan-4-yl)-L-cysteinylglycine biosynthesis: 1, 0
- peptido-conjugates in tissue regeneration biosynthesis: 1, 0
- indole glucosinolate activation (intact plant cell): 1, 0
- sulfite oxidation IV: 1, 0
- 5,6-dimethylbenzimidazole biosynthesis I (aerobic): 1, 0
- roseoflavin biosynthesis: 1, 0
- L-arginine degradation VII (arginase 3 pathway): 1, 0
- canavanine degradation: 1, 0
- putrescine biosynthesis III: 1, 0
- PWY4: 1, 1
- D-cycloserine biosynthesis: 1, 0
- PWY-8140: 1, 1
- betanidin degradation: 1, 3
- matairesinol biosynthesis: 1, 3
- sesamin biosynthesis: 1, 3
- justicidin B biosynthesis: 1, 3
- baicalein degradation (hydrogen peroxide detoxification): 1, 3
- luteolin triglucuronide degradation: 1, 3
- xanthommatin biosynthesis: 1, 3
- formaldehyde oxidation IV (thiol-independent): 1, 2
- thiamine triphosphate metabolism: 1, 0
- thiamine salvage I: 1, 0
- staphyloferrin A biosynthesis: 1, 1
- phenylpropanoid biosynthesis, initial reactions: 1, 1
- ephedrine biosynthesis: 1, 1
- trans-cinnamoyl-CoA biosynthesis: 1, 1
- PWY-8274: 1, 0
- coenzyme B biosynthesis: 1, 0
- 4-aminobutanoate degradation IV: 1, 4
- N-methylpyrrolidone degradation: 1, 4
- nicotine degradation II (pyrrolidine pathway): 1, 4
- jadomycin biosynthesis: 1, 2
- L-cysteine degradation II: 1, 3
- nitroethane degradation: 1, 0
- phosphatidate biosynthesis (yeast): 1, 1
- thiosulfate oxidation I (to tetrathionate): 1, 2
- mannitol cycle: 1, 1
- L-cysteine degradation III: 1, 1
- L-cysteine biosynthesis VIII (Thermococcus kodakarensis): 1, 2
- PWY-8120: 1, 1
- pyrimidine nucleobases salvage I: 1, 1
- ascorbate glutathione cycle: 1, 1
- ascorbate recycling (cytosolic): 1, 1
- cannabinoid biosynthesis: 1, 1
- AC-BUT-COATRANS: 1, 2
- aldoxime degradation: 1, 0
- phenol degradation II (anaerobic): 1, 0
- CMP-2-keto-3-deoxy-D-glycero-D-galacto-nononate biosynthesis: 1, 0
- UDP-alpha-D-galacturonate biosynthesis I (from UDP-D-glucuronate): 1, 0
- L-ascorbate biosynthesis V (euglena, D-galacturonate pathway): 1, 0
- L-citrulline degradation: 1, 1
- benzoate degradation II (aerobic and anaerobic): 1, 0
- aminopropanol phosphate biosynthesis II: 1, 1
- UDP-beta-L-arabinose biosynthesis I (from UDP-alpha-D-xylose): 1, 1
- sphingolipid biosynthesis (plants): 1, 1
- ganglio-series glycosphingolipids biosynthesis: 1, 1
- globo-series glycosphingolipids biosynthesis: 1, 1
- lacto-series glycosphingolipids biosynthesis: 1, 1
- neolacto-series glycosphingolipids biosynthesis: 1, 1
- methylamine degradation II: 1, 1
- D-xylose degradation I: 1, 0
- geranyl diphosphate biosynthesis: 1, 0
- (3S)-linalool biosynthesis: 1, 0
- linalool biosynthesis I: 1, 0
- ipsdienol biosynthesis: 1, 0
- viridicatumtoxin biosynthesis: 1, 0
- (3R)-linalool biosynthesis: 1, 0
- taurine degradation III: 1, 2
- vitamin B6 degradation: 1, 1
- bacilysin biosynthesis: 1, 1
- chloramphenicol biosynthesis: 1, 1
- 2,3-dihydroxybenzoate biosynthesis: 1, 0
- salicylate biosynthesis I: 1, 0
- salicylate biosynthesis II: 1, 0
- 3-dimethylallyl-4-hydroxybenzoate biosynthesis: 1, 1
- D-gluconate degradation: 1, 0
- L-idonate degradation: 1, 0
- sorbitol biosynthesis II: 1, 0
- D-glucuronate degradation I: 1, 0
- thiosulfate disproportionation IV (rhodanese): 1, 1
- geranylgeranyl diphosphate biosynthesis: 1, 1
- fusicoccin A biosynthesis: 1, 1
- plaunotol biosynthesis: 1, 1
- paspaline biosynthesis: 1, 1
- brassicicene C biosynthesis: 1, 1
- ophiobolin F biosynthesis: 1, 1
- rosmarinic acid biosynthesis II: 1, 3
- (S)-reticuline biosynthesis II: 1, 3
- ferrichrome A biosynthesis: 1, 1
- base-degraded thiamine salvage: 1, 0
- N-methyl-Δ1-pyrrolinium cation biosynthesis: 1, 0
- flavonoid biosynthesis: 1, 3
- phenylpropanoid biosynthesis: 1, 3
- xanthohumol biosynthesis: 1, 3
- chlorogenic acid biosynthesis I: 1, 3
- chlorogenic acid biosynthesis II: 1, 3
- phaselate biosynthesis: 1, 3
- ferulate degradation: 1, 3
- curcuminoid biosynthesis: 1, 3
- caffeoylglucarate biosynthesis: 1, 3
- umbelliferone biosynthesis: 1, 3
- hydroxycinnamate sugar acid ester biosynthesis: 1, 3
- Amaryllidacea alkaloids biosynthesis: 1, 3
- flavonoid di-C-glucosylation: 1, 3
- 4-coumarate degradation (aerobic): 1, 3
- trans-caffeate degradation (aerobic): 1, 3
- methylglyoxal degradation II: 1, 1
- fucose degradation: 1, 1
- DIBOA-glucoside biosynthesis: 1, 2
- (S,S)-butanediol degradation: 1, 0
- (S,S)-butanediol biosynthesis: 1, 0
- glycerol degradation III: 1, 0
- D-xylose degradation VI: 1, 1
- D-fructuronate degradation: 1, 1
- L-arabinose degradation V: 1, 1
- phenylethylamine degradation II: 1, 4
- styrene degradation: 1, 4
- phenylethanol degradation: 1, 4
- dimethylsulfoniopropanoate degradation I (cleavage): 1, 1
- 3-chlorobenzoate degradation III (via gentisate): 1, 0
- gentisate degradation I: 1, 0
- salicylate degradation IV: 1, 0
- creatinine degradation II: 1, 1
- L-ascorbate biosynthesis III: 1, 0
- 2-keto-L-gulonate biosynthesis: 1, 0
- naphthalene degradation (aerobic): 1, 2
- carbaryl degradation: 1, 2
- (R,R)-butanediol degradation: 1, 0
- (R,R)-butanediol biosynthesis: 1, 0
- 5-hydroxymethylfurfural degradation: 1, 0
- furfural degradation: 1, 0
- D-galactonate degradation: 1, 1
- cephalosporin C biosynthesis: 1, 0
- gallate biosynthesis: 1, 0
- quinate degradation I: 1, 0
- L-arginine degradation VIII (arginine oxidase pathway): 1, 3
- 8-amino-7-oxononanoate biosynthesis II: 1, 1
- galactitol degradation: 1, 1
- fructose degradation: 1, 1
- indolmycin biosynthesis: 1, 0
- mimosine biosynthesis: 1, 0
- L-arginine degradation II (AST pathway): 1, 1
- methyl-coenzyme M oxidation to CO2: 1, 1
- F420-3-BIOSYN-ARCHAEA: 1, 1
- methanogenesis from H2 and CO2: 1, 2
- reductive acetyl coenzyme A pathway II (autotrophic methanogens): 1, 2
- 4-amino-2-methyl-5-diphosphomethylpyrimidine biosynthesis: 1, 0
- nylon-6 oligomer degradation: 1, 4
- adenosylcobinamide-GDP salvage from assorted adenosylcobamides: 1, 0
- 4-toluenesulfonate degradation I: 1, 2
- 4-aminobenzoate biosynthesis II: 1, 1
- taurine degradation I: 1, 0
- sulfoquinovosyl diacylglycerol biosynthesis: 1, 1
- pyoverdine I biosynthesis: 1, 0
- rhizobactin 1021 biosynthesis: 1, 0
- ectoine degradation: 1, 0
- baumannoferrin biosynthesis: 1, 0
- sulfoacetaldehyde degradation II: 1, 0
- nonaprenyl diphosphate biosynthesis I: 1, 1
- senecionine N-oxide biosynthesis: 1, 0
- mycobactin biosynthesis: 1, 3
- fatty acid biosynthesis (plant mitochondria): 1, 3
- mupirocin biosynthesis: 1, 3
- bryostatin biosynthesis: 1, 3
- pederin biosynthesis: 1, 3
- PWY-8438: 1, 3
- L-glutamate biosynthesis V: 1, 1
- palmitoleate biosynthesis IV (fungi and animals): 1, 1
- acyl-CoA hydrolysis: 1, 1
- nitrate reduction VI (assimilatory): 1, 0
- protein N-glycosylation initial phase (eukaryotic): 1, 1
- protein N-glycosylation (Haloferax volcanii): 1, 1
- PYR-ACCOA-FROX: 1, 0
- NADH to cytochrome bo oxidase electron transfer II: 1, 3
- nitrate reduction VIIIb (dissimilatory): 1, 3
- menaquinol-4 biosynthesis II: 1, 3
- PWY0-501-1: 1, 1
- lipoate biosynthesis and incorporation I: 1, 1
- lipoate biosynthesis and incorporation III (Bacillus): 1, 1
- lipoate biosynthesis and incorporation (yeast): 1, 1
- octaprenyl diphosphate biosynthesis: 1, 0
- acetoin degradation: 1, 2
- all-trans-decaprenyl diphosphate biosynthesis: 1, 0
- ubiquinol-10 biosynthesis (eukaryotic): 1, 0
- L-malate degradation I: 1, 2
- hexaprenyl diphosphate biosynthesis: 1, 0
- L-homomethionine biosynthesis: 1, 1
- dimethylsulfoniopropanoate biosynthesis III (algae and phytoplankton): 1, 1
- conversion of succinate to propanoate: 1, 3
- tRNA splicing I: 1, 0
- dimethyl sulfoxide degradation: 1, 1
- phytate degradation I: 1, 0
- D-myo-inositol (1,4,5)-trisphosphate degradation: 1, 0
- sulfoquinovose degradation I: 1, 1
- sulfoquinovose degradation III: 1, 1
- sulfoquinovose degradation V: 1, 1
- sulfoquinovose degradation VI: 1, 1
- (1,4)-beta-D-xylan degradation: 1, 1

Biomass reaction Bacterial Gram-positive biomass reaction: 36.5027 H2O + 0.00443444 TPP + 0.00443444 Riboflavin + 41.3099 ATP + 0.00443444 NAD + 0.00729445 Fe2+ + 0.00729445 fe3 + 0.302882 L-Glutamate + 0.302882 L-Glutamine + 0.00443444 NADP + 0.00443444 CoA + 0.0434227 UTP + 0.00443444 FAD + 0.00443444 Pyridoxal phosphate + 0.131708 L-Methionine + 0.00443444 S-Adenosyl-L-methionine + 0.25153 L-Serine + 0.310489 L-Alanine + 0.065235 GTP + 0.172124 L-Aspartate + 0.475006 Glycine + 0.37563 L-Lysine + 0.172124 L-Asparagine + 0.00443444 GSH + 0.00729445 Sulfate + 0.224427 L-Arginine + 0.0401912 CTP + 0.063239 L-Tryptophan + 0.204457 L-Phenylalanine + 0.128855 L-Tyrosine + 0.216819 L-Threonine + 0.0660919 L-Cysteine + 0.00443444 Tetrahydrofolate + 0.00443444 10-Formyltetrahydrofolate + 0.00443444 5-Methyltetrahydrofolate + 0.403208 L-Leucine + 0.0142772 dATP + 0.00443444 Putrescine + 0.0950963 L-Histidine + 0.357086 L-Valine + 0.186864 L-Proline + 0.0277901 dGTP + 0.0142772 TTP + 0.313818 L-Isoleucine + 0.0277901 dCTP + 0.00443444 Siroheme + 0.00729445 Cl- + 0.00189232 Bactoprenyl diphosphate + 0.00443444 Heme + 0.00729445 Mn2+ + 0.00729445 Zn2+ + 0.00729445 Co2+ + 0.00443444 ACP + 0.00729445 Ca2+ + 0.00729445 Cu2+ + 0.00729445 K+ + 0.00443444 Calomide + 0.00443444 Menaquinone 8 + 0.00443444 2-Demethylmenaquinone 8 + 0.00868943 Phosphatidylglycerol dioctadecanoyl + 0.00868943 Diisoheptadecanoylphosphatidylglycerol + 0.00868943 Dianteisoheptadecanoylphosphatidylglycerol + 0.00189232 Stearoyllipoteichoic acid (n=24), linked, unsubstituted + 0.00189232 Isoheptadecanoyllipoteichoic acid (n=24), linked, unsubstituted + 0.00189232 Anteisoheptadecanoyllipoteichoic acid (n=24), linked, unsubstituted + 0.00729445 Mg + 0.00443444 Spermidine + 0.00868943 Stearoylcardiolipin (B. subtilis) + 0.00868943 Isoheptadecanoylcardiolipin (B. subtilis) + 0.00868943 Anteisoheptadecanoylcardiolipin (B. subtilis) + 0.00868943 phosphatidylethanolamine dioctadecanoyl + 0.00868943 Dianteisoheptadecanoylphosphatidylethanolamine + 0.00868943 Diisoheptadecanoylphosphatidylethanolamine + 0.00189232 tcam + 0.00189232 Peptidoglycan polymer (n subunits) + 0.00189232 glycerol teichoic acid (n=45), linked, unsubstituted + 0.00189232 glycerol teichoic acid (n=45), linked, D-ala substituted + 0.00189232 glycerol teichoic acid (n=45), linked, glucose substituted + 0.00189232 Stearoyllipoteichoic acid (n=24), linked, glucose substituted + 0.00189232 Isoheptadecanoyllipoteichoic acid (n=24), linked, glucose substituted + 0.00189232 Anteisoheptadecanoyllipoteichoic acid (n=24), linked, glucose substituted + 0.00189232 Stearoyllipoteichoic acid (n=24), linked, N-acetyl-D-glucosamine + 0.00189232 Isoheptadecanoyllipoteichoic acid (n=24), linked, N-acetyl-D-glucosamine + 0.00189232 Anteisoheptadecanoyllipoteichoic acid (n=24), linked, N-acetyl-D-glucosamine + 0.00189232 Stearoyllipoteichoic acid (n=24), linked, D-alanine substituted + 0.00189232 Isoheptadecanoyllipoteichoic acid (n=24), linked, D-alanine substituted + 0.00189232 Anteisoheptadecanoyllipoteichoic acid (n=24), linked, D-alanine substituted => 0.285899 PPi + 41.2497 Phosphate + 41.257 H+ + 41.257 ADP + 0.00443444 Dimethylbenzimidazole + 0.00443444 Cobinamide + 0.00443444 apo-ACP + 0.00756929 Peptidoglycan polymer (n-1 subunits) + Biomass